Pichia stipitis (ModelSEED/ModelSEEDDatabase): Ubiquinone and other terpenoid-quinone biosynthesis
Organism: Scheffersomyces stipitis
9 reactions.

1. Coq2 (r492)
   all-trans-Hexaprenyl diphosphate + 4-Hydroxybenzoate => Diphosphate + 3-Hexaprenyl-4-hydroxybenzoate  (m)

2. Enzyme not yet characterized (r1278)
   Oxygen + 3-Hexaprenyl-4-hydroxybenzoate => 3-Hexaprenyl-4,5-dihydroxybenzoate  (m)

3. Coq3 (r300)
   S-Adenosyl-L-methionine + 3-Hexaprenyl-4,5-dihydroxybenzoate => H+ + S-Adenosyl-L-homocysteine + 3-Hexaprenyl-4-hydroxy-5-methoxybenzoate  (m)

4. 3-Hexaprenyl-4-hydroxy-5-methoxybenzoate (r1279)
   3-Hexaprenyl-4-hydroxy-5-methoxybenzoate => CO2 + 2-Hexaprenyl-6-methoxyphenol  (m)

5. Coq5 (r1280)
   Oxygen + 2-Hexaprenyl-6-methoxyphenol => H2O + 2-Hexaprenyl-6-methoxy-1,4-benzoquinone  (m)

6. ubiquinone/menaquinone biosynthesis methyltransferase (r296)
   S-Adenosyl-L-methionine + 2-Hexaprenyl-6-methoxy-1,4-benzoquinone => S-Adenosyl-L-homocysteine + 2-Hexaprenyl-3-methyl-6-methoxy-1,4-benzoquinone  (m)

7. Coq7 (r126)
   H+ + Oxygen + NADPH + 2-Hexaprenyl-3-methyl-6-methoxy-1,4-benzoquinone => H2O + NADP+ + 2-Hexaprenyl-3-methyl-5-hydroxy-6-methoxy-1,4-benzoquinone  (m)

8. S-adenosyl-L-methionine:2-hexaprenyl-3-methyl-5-hydroxy-6-methoxy- (r299)
   S-Adenosyl-L-methionine + 2-Hexaprenyl-3-methyl-5-hydroxy-6-methoxy-1,4-benzoquinone => Ubiquinone + S-Adenosyl-L-homocysteine  (m)

9. chorismate pyruvate-lyase (4-hydroxybenzoate-forming) (r880)
   Chorismate => Pyruvate + 4-Hydroxybenzoate  (c)